Transport, periplasmatic in Escherichia coli MP021017 12 (part 3 of 6)
Subsystem of AGORA2 Escherichia coli MP021017 12, a genome-scale metabolic model of Escherichia coli MP021017 12, version 2.01. It holds 1151 reactions.

- cytosine [periplasm] + H+ [periplasm] => cytosine [cytosol] + H+ [cytosol]. cytosine transport in via proton symport, periplasmatic, no gene assigned.
- crotonobetaine [extracellular space] <=> crotonobetaine [periplasm]. crotonobetaine diffusion extracellular to periplasm, no gene assigned.
- crotonobetaine [cytosol] => crotonobetaine [periplasm]. Crotonobetaine transport, periplasmatic, no gene assigned.
- Cu2+ [extracellular space] <=> Cu2+ [periplasm]. Cu2+ diffusion extracellular to periplasm, no gene assigned.
- ATP [cytosol] + Cu2+ [periplasm] + H2O [cytosol] => ADP [cytosol] + Cu2+ [cytosol] + H+ [cytosol] + phosphate [cytosol]. Copper transport via ABC system, periplasmatic, no gene assigned.
- ATP [cytosol] + Cu2+ [cytosol] + H2O [cytosol] => ADP [cytosol] + Cu2+ [periplasm] + H+ [cytosol] + phosphate [cytosol]. Copper export via ATPase, periplasmatic, no gene assigned.
- cerivastatin-M1-glucuronide [extracellular space] <=> cerivastatin-M1-glucuronide [periplasm]. cerivastatin-M1-glucuronide diffusion extracellular to periplasm, no gene assigned.
- cerivastatin-M1-glucuronide [periplasm] + H+ [periplasm] => cerivastatin-M1-glucuronide [cytosol] + H+ [cytosol]. Glucuronate transport in via proton symport cerivastatin-M1-glucuronide, periplasmatic, no gene assigned.
- cerivastatin-M23-glucuronide [extracellular space] <=> cerivastatin-M23-glucuronide [periplasm]. cerivastatin-M23-glucuronide diffusion extracellular to periplasm, no gene assigned.
- cerivastatin-M23-glucuronide [periplasm] + H+ [periplasm] => cerivastatin-M23-glucuronide [cytosol] + H+ [cytosol]. Glucuronate transport in via proton symport cerivastatin-M23-glucuronide, periplasmatic, no gene assigned.
- Cytidine [extracellular space] <=> Cytidine [periplasm]. Cytidine diffusion extracellular to periplasm, no gene assigned.
- Cytidine [periplasm] + H+ [periplasm] => Cytidine [cytosol] + H+ [cytosol]. cytidine transport in via proton symport, periplasmatic, no gene assigned.
- Cytidine [periplasm] + Sodium [periplasm] => Cytidine [cytosol] + Sodium [cytosol]. Cytidine Transport in via Sodium Symport, periplasmatic, no gene assigned.
- Clonazepam [extracellular space] <=> Clonazepam [periplasm]. Clonazepam diffusion extracellular to periplasm, no gene assigned.
- Deaminated Amiodarone Glucuronide (M14) [extracellular space] <=> Deaminated Amiodarone Glucuronide (M14) [periplasm]. Deaminated Amiodarone Glucuronide (M14) diffusion extracellular to periplasm, no gene assigned.
- Deaminated Amiodarone Glucuronide (M14) [periplasm] + H+ [periplasm] => Deaminated Amiodarone Glucuronide (M14) [cytosol] + H+ [cytosol]. Glucuronate transport in via proton symport Deaminated Amiodarone Glucuronide (M14), periplasmatic, no gene assigned.
- Deaminated Amiodarone (M5) [cytosol] => Deaminated Amiodarone (M5) [periplasm]. beta-glucuronidase reaction product export Deaminated Amiodarone (M5), periplasmatic, no gene assigned.
- Deaminated Amiodarone (M5) [extracellular space] <=> Deaminated Amiodarone (M5) [periplasm]. Deaminated Amiodarone (M5) diffusion extracellular to periplasm, no gene assigned.
- 2-deoxyadenosine [extracellular space] <=> 2-deoxyadenosine [periplasm]. 2-deoxyadenosine diffusion extracellular to periplasm, no gene assigned.
- 2-deoxyadenosine [periplasm] + H+ [periplasm] <=> 2-deoxyadenosine [cytosol] + H+ [cytosol]. deoxyadenosine transport in via proton symport reversible, periplasmatic, no gene assigned.
- Diclofenac Acyl Glucuronide [extracellular space] <=> Diclofenac Acyl Glucuronide [periplasm]. Diclofenac Acyl Glucuronide diffusion extracellular to periplasm, no gene assigned.
- Diclofenac Acyl Glucuronide [periplasm] + H+ [periplasm] => Diclofenac Acyl Glucuronide [cytosol] + H+ [cytosol]. Glucuronate transport in via proton symport Diclofenac Acyl Glucuronide, periplasmatic, no gene assigned.
- Diclofenac [cytosol] => Diclofenac [periplasm]. beta-glucuronidase reaction product export Diclofenac, periplasmatic, no gene assigned.
- Diclofenac [extracellular space] <=> Diclofenac [periplasm]. Diclofenac diffusion extracellular to periplasm, no gene assigned.
- deoxycholic acid [extracellular space] <=> deoxycholic acid [periplasm]. deoxycholic acid diffusion extracellular to periplasm, no gene assigned.
- Deoxycytidine [extracellular space] <=> Deoxycytidine [periplasm]. Deoxycytidine diffusion extracellular to periplasm, no gene assigned.
- Deoxycytidine [periplasm] + H+ [periplasm] <=> Deoxycytidine [cytosol] + H+ [cytosol]. deoxycytidine transport in via proton symport reversible, periplasmatic, no gene assigned.
- Di-N-Desethylamiodarone Glucuronide Conjugate (DDEA_Glc) [extracellular space] <=> Di-N-Desethylamiodarone Glucuronide Conjugate (DDEA_Glc) [periplasm]. Di-N-Desethylamiodarone Glucuronide Conjugate (DDEA_Glc)  diffusion extracellular to periplasm, no gene assigned.
- Di-N-Desethylamiodarone Glucuronide Conjugate (DDEA_Glc) [periplasm] + H+ [periplasm] => Di-N-Desethylamiodarone Glucuronide Conjugate (DDEA_Glc) [cytosol] + H+ [cytosol]. Glucuronate transport in via proton symport Di-N-Desethylamiodarone Glucuronide Conjugate (DDEA_Glc), periplasmatic, no gene assigned.
- Di-N-Desethylamiodarone (DDEA) [cytosol] => Di-N-Desethylamiodarone (DDEA) [periplasm]. beta-glucuronidase reaction product export Di-N-Desethylamiodarone (DDEA), periplasmatic, no gene assigned.
- Di-N-Desethylamiodarone (DDEA) [extracellular space] <=> Di-N-Desethylamiodarone (DDEA) [periplasm]. Di-N-Desethylamiodarone (DDEA)  diffusion extracellular to periplasm, no gene assigned.
- Desmethylastemozole Glucuronide [extracellular space] <=> Desmethylastemozole Glucuronide [periplasm]. Desmethylastemozole Glucuronide diffusion extracellular to periplasm, no gene assigned.
- Desmethylastemozole Glucuronide [periplasm] + H+ [periplasm] => Desmethylastemozole Glucuronide [cytosol] + H+ [cytosol]. Glucuronate transport in via proton symport Desmethylastemozole Glucuronide, periplasmatic, no gene assigned.
- Desmethylastemizole [cytosol] => Desmethylastemizole [periplasm]. beta-glucuronidase reaction product export Desmethylastemizole, periplasmatic, no gene assigned.
- Desmethylastemizole [extracellular space] <=> Desmethylastemizole [periplasm]. Desmethylastemizole diffusion extracellular to periplasm, no gene assigned.
- Gemcitabine [extracellular space] <=> Gemcitabine [periplasm]. Gemcitabine diffusion extracellular to periplasm, no gene assigned.
- Gemcitabine + H2O + H+ => 2,2-Difluorodeoxyuridine + Ammonium in the periplasm. Cytidine Deaminase (Gemcitabine), periplasmatic, no gene assigned.
- 2,2-Difluorodeoxyuridine [extracellular space] <=> 2,2-Difluorodeoxyuridine [periplasm]. 2,2-Difluorodeoxyuridine diffusion extracellular to periplasm, no gene assigned.
- glycochenodeoxycholate [extracellular space] <=> glycochenodeoxycholate [periplasm]. glycochenodeoxycholate diffusion extracellular to periplasm, no gene assigned.
- Deoxyguanosine [extracellular space] <=> Deoxyguanosine [periplasm]. Deoxyguanosine diffusion extracellular to periplasm, no gene assigned.
- Deoxyguanosine [periplasm] + H+ [periplasm] => Deoxyguanosine [cytosol] + H+ [cytosol]. deoxyguanosine transport in via proton symport, periplasmatic, no gene assigned.
- 5,6-Dihydro-5-fluorouracil [extracellular space] <=> 5,6-Dihydro-5-fluorouracil [periplasm]. 5,6-Dihydro-5-fluorouracil diffusion extracellular to periplasm, no gene assigned.
- 5,6-Dihydro-5-fluorouracil [periplasm] <=> 5,6-Dihydro-5-fluorouracil [cytosol]. 5,6-Dihydro 5-Fluoro Uracil Transport via Faciliated Diffusion, periplasmatic, no gene assigned.
- 2,3-dihydroxicinnamic acid [extracellular space] <=> 2,3-dihydroxicinnamic acid [periplasm]. 2,3-dihydroxicinnamic acid diffusion extracellular to periplasm, no gene assigned.
- 2,3-dihydroxicinnamic acid [periplasm] + H+ [periplasm] <=> 2,3-dihydroxicinnamic acid [cytosol] + H+ [cytosol]. 2,3-dihydroxicinnamic acid transport in via proton symport reversible, periplasmatic, no gene assigned.
- 3-(2,3-Dihydroxyphenyl)propanoate [extracellular space] <=> 3-(2,3-Dihydroxyphenyl)propanoate [periplasm]. 3-(2,3-Dihydroxyphenyl)propanoate diffusion extracellular to periplasm, no gene assigned.
- 3-(2,3-Dihydroxyphenyl)propanoate [periplasm] + H+ [periplasm] <=> 3-(2,3-Dihydroxyphenyl)propanoate [cytosol] + H+ [cytosol]. 3-(2,3-Dihydroxyphenyl)propanoate transport in via proton symport reversible, periplasmatic, no gene assigned.
- Digoxin 16-Glucuronide [extracellular space] <=> Digoxin 16-Glucuronide [periplasm]. Digoxin 16-Glucuronide diffusion extracellular to periplasm, no gene assigned.
- Digoxin 16-Glucuronide [periplasm] + H+ [periplasm] => Digoxin 16-Glucuronide [cytosol] + H+ [cytosol]. Glucuronate transport in via proton symport Digoxin 16-Glucuronide, periplasmatic, no gene assigned.
- Digoxin [cytosol] => Digoxin [periplasm]. beta-glucuronidase reaction product export Digoxin, periplasmatic, no gene assigned.
- Digoxin [extracellular space] <=> Digoxin [periplasm]. Digoxin diffusion extracellular to periplasm, no gene assigned.
- Deoxyinosine [extracellular space] <=> Deoxyinosine [periplasm]. Deoxyinosine diffusion extracellular to periplasm, no gene assigned.
- Deoxyinosine [periplasm] + H+ [periplasm] => Deoxyinosine [cytosol] + H+ [cytosol]. deoxyinosine transport in via proton symport, periplasmatic, no gene assigned.
- Deleobuvir Glucuronide [extracellular space] <=> Deleobuvir Glucuronide [periplasm]. Deleobuvir Glucuronide diffusion extracellular to periplasm, no gene assigned.
- Deleobuvir Glucuronide [periplasm] + H+ [periplasm] => Deleobuvir Glucuronide [cytosol] + H+ [cytosol]. Glucuronate transport in via proton symport Deleobuvir Glucuronide, periplasmatic, no gene assigned.
- Deleobuvir [cytosol] => Deleobuvir [periplasm]. beta-glucuronidase reaction product export Deleobuvir, periplasmatic, no gene assigned.
- Deleobuvir [extracellular space] <=> Deleobuvir [periplasm]. Deleobuvir diffusion extracellular to periplasm, no gene assigned.
- Dimethylamine [extracellular space] <=> Dimethylamine [periplasm]. Dimethylamine diffusion extracellular to periplasm, no gene assigned.
- Dimethylamine [periplasm] + H+ [periplasm] <=> Dimethylamine [cytosol] + H+ [cytosol]. Dimethylamine transport via proton symport, reversible, periplasmatic, no gene assigned.
- Dimethyl sulfoxide [extracellular space] <=> Dimethyl sulfoxide [periplasm]. Dimethyl sulfoxide diffusion extracellular to periplasm, no gene assigned.
- Dimethyl sulfide [extracellular space] <=> Dimethyl sulfide [periplasm]. Dimethyl sulfide diffusion extracellular to periplasm, no gene assigned.
- 5-O-Desmethyl Donepezil [cytosol] => 5-O-Desmethyl Donepezil [periplasm]. beta-glucuronidase reaction product export 5-O-Desmethyl Donepezil, periplasmatic, no gene assigned.
- 5-O-Desmethyl Donepezil [extracellular space] <=> 5-O-Desmethyl Donepezil [periplasm]. 5-O-Desmethyl Donepezil diffusion extracellular to periplasm, no gene assigned.
- 6-O-Desmethyldonepezil [cytosol] => 6-O-Desmethyldonepezil [periplasm]. beta-glucuronidase reaction product export 6-O-Desmethyldonepezil, periplasmatic, no gene assigned.
- 6-O-Desmethyldonepezil [extracellular space] <=> 6-O-Desmethyldonepezil [periplasm]. 6-O-Desmethyldonepezil diffusion extracellular to periplasm, no gene assigned.
- Donepezil Metabolite M11 [extracellular space] <=> Donepezil Metabolite M11 [periplasm]. Donepezil Metabolite M11 diffusion extracellular to periplasm, no gene assigned.
- Donepezil Metabolite M11 [periplasm] + H+ [periplasm] => Donepezil Metabolite M11 [cytosol] + H+ [cytosol]. Glucuronate transport in via proton symport Donepezil Metabolite M11, periplasmatic, no gene assigned.
- Donepezil Metabolite M12 [extracellular space] <=> Donepezil Metabolite M12 [periplasm]. Donepezil Metabolite M12 diffusion extracellular to periplasm, no gene assigned.
- Donepezil Metabolite M12 [periplasm] + H+ [periplasm] => Donepezil Metabolite M12 [cytosol] + H+ [cytosol]. Glucuronate transport in via proton symport Donepezil Metabolite M12, periplasmatic, no gene assigned.
- Donepezil Metabolite M13 [extracellular space] <=> Donepezil Metabolite M13 [periplasm]. Donepezil Metabolite M13 diffusion extracellular to periplasm, no gene assigned.
- Donepezil Metabolite M13 [periplasm] + H+ [periplasm] => Donepezil Metabolite M13 [cytosol] + H+ [cytosol]. Glucuronate transport in via proton symport Donepezil Metabolite M13, periplasmatic, no gene assigned.
- Donepezil Metabolite M14 [extracellular space] <=> Donepezil Metabolite M14 [periplasm]. Donepezil Metabolite M14 diffusion extracellular to periplasm, no gene assigned.
- Donepezil Metabolite M14 [periplasm] + H+ [periplasm] => Donepezil Metabolite M14 [cytosol] + H+ [cytosol]. Glucuronate transport in via proton symport Donepezil Metabolite M14, periplasmatic, no gene assigned.
- Donepezil Metabolite M9 [cytosol] => Donepezil Metabolite M9 [periplasm]. beta-glucuronidase reaction product export Donepezil Metabolite M9, periplasmatic, no gene assigned.
- Donepezil Metabolite M9 [extracellular space] <=> Donepezil Metabolite M9 [periplasm]. Donepezil Metabolite M9 diffusion extracellular to periplasm, no gene assigned.
- Etravarine Dihydroxylated Glucuronide [extracellular space] <=> Etravarine Dihydroxylated Glucuronide [periplasm]. Etravarine Dihydroxylated Glucuronide diffusion extracellular to periplasm, no gene assigned.
- Etravarine Dihydroxylated Glucuronide [periplasm] + H+ [periplasm] => Etravarine Dihydroxylated Glucuronide [cytosol] + H+ [cytosol]. Glucuronate transport in via proton symport Etravarine Dihydroxylated Glucuronide, periplasmatic, no gene assigned.
- Etravarine Dihydroxylated (M4, M5, M6) [cytosol] => Etravarine Dihydroxylated (M4, M5, M6) [periplasm]. beta-glucuronidase reaction product export Etravarine Dihydroxylated (M4  M5  M6), periplasmatic, no gene assigned.
- Etravarine Dihydroxylated (M4, M5, M6) [extracellular space] <=> Etravarine Dihydroxylated (M4, M5, M6) [periplasm]. Etravarine Dihydroxylated (M4, M5, M6) diffusion extracellular to periplasm, no gene assigned.
- Dihydroxyvoriconazole Glucuronide [extracellular space] <=> Dihydroxyvoriconazole Glucuronide [periplasm]. Dihydroxyvoriconazole Glucuronide diffusion extracellular to periplasm, no gene assigned.
- Dihydroxyvoriconazole Glucuronide [periplasm] + H+ [periplasm] => Dihydroxyvoriconazole Glucuronide [cytosol] + H+ [cytosol]. Glucuronate transport in via proton symport Dihydroxyvoriconazole Glucuronide, periplasmatic, no gene assigned.
- Dihydroxyvoriconazole [cytosol] => Dihydroxyvoriconazole [periplasm]. beta-glucuronidase reaction product export Dihydroxyvoriconazole, periplasmatic, no gene assigned.
- Dihydroxyvoriconazole [extracellular space] <=> Dihydroxyvoriconazole [periplasm]. Dihydroxyvoriconazole diffusion extracellular to periplasm, no gene assigned.
- 2-deoxy-D-ribose [extracellular space] <=> 2-deoxy-D-ribose [periplasm]. 2-deoxy-D-ribose diffusion extracellular to periplasm, no gene assigned.
- ATP [cytosol] + 2-deoxy-D-ribose [periplasm] + H2O [cytosol] => ADP [cytosol] + 2-deoxy-D-ribose [cytosol] + H+ [cytosol] + phosphate [cytosol]. Deoxyribose transport via ABC system, periplasmatic, no gene assigned.
- Deoxyuridine [extracellular space] <=> Deoxyuridine [periplasm]. Deoxyuridine diffusion extracellular to periplasm, no gene assigned.
- Deoxyuridine [periplasm] + H+ [periplasm] => Deoxyuridine [cytosol] + H+ [cytosol]. deoxyuridine transport in via proton symport, periplasmatic, no gene assigned.
- Dextrorphan O-Glucuronide [extracellular space] <=> Dextrorphan O-Glucuronide [periplasm]. Dextrorphan O-Glucuronide diffusion extracellular to periplasm, no gene assigned.
- Dextrorphan O-Glucuronide [periplasm] + H+ [periplasm] => Dextrorphan O-Glucuronide [cytosol] + H+ [cytosol]. Glucuronate transport in via proton symport Dextrorphan O-Glucuronide, periplasmatic, no gene assigned.
- Dextrorphan [cytosol] => Dextrorphan [periplasm]. beta-glucuronidase reaction product export Dextrorphan, periplasmatic, no gene assigned.
- Dextrorphan [extracellular space] <=> Dextrorphan [periplasm]. Dextrorphan diffusion extracellular to periplasm, no gene assigned.
- Efavirenz Glucuronide [extracellular space] <=> Efavirenz Glucuronide [periplasm]. Efavirenz Glucuronide diffusion extracellular to periplasm, no gene assigned.
- Efavirenz Glucuronide [periplasm] + H+ [periplasm] => Efavirenz Glucuronide [cytosol] + H+ [cytosol]. Glucuronate transport in via proton symport Efavirenz Glucuronide, periplasmatic, no gene assigned.
- Efavirenz [cytosol] => Efavirenz [periplasm]. beta-glucuronidase reaction product export Efavirenz, periplasmatic, no gene assigned.
- Efavirenz [extracellular space] <=> Efavirenz [periplasm]. Efavirenz diffusion extracellular to periplasm, no gene assigned.
- Eltrombopag Glucuronide (M2) [extracellular space] <=> Eltrombopag Glucuronide (M2) [periplasm]. Eltrombopag Glucuronide (M2) diffusion extracellular to periplasm, no gene assigned.
- Eltrombopag Glucuronide (M2) [periplasm] + H+ [periplasm] => Eltrombopag Glucuronide (M2) [cytosol] + H+ [cytosol]. Glucuronate transport in via proton symport Eltrombopag Glucuronide (M2), periplasmatic, no gene assigned.
- Eltrombopag M3 (Glucuronide Conjugate) [extracellular space] <=> Eltrombopag M3 (Glucuronide Conjugate) [periplasm]. Eltrombopag M3 (Glucuronide Conjugate) diffusion extracellular to periplasm, no gene assigned.
- Eltrombopag M3 (Glucuronide Conjugate) [periplasm] + H+ [periplasm] => Eltrombopag M3 (Glucuronide Conjugate) [cytosol] + H+ [cytosol]. Glucuronate transport in via proton symport Eltrombopag M3 (Glucuronide Conjugate), periplasmatic, no gene assigned.
- Eltrombopag M4 (Glucuronide Conjugate) [extracellular space] <=> Eltrombopag M4 (Glucuronide Conjugate) [periplasm]. Eltrombopag M4 (Glucuronide Conjugate) diffusion extracellular to periplasm, no gene assigned.
- Eltrombopag M4 (Glucuronide Conjugate) [periplasm] + H+ [periplasm] => Eltrombopag M4 (Glucuronide Conjugate) [cytosol] + H+ [cytosol]. Glucuronate transport in via proton symport Eltrombopag M4 (Glucuronide Conjugate), periplasmatic, no gene assigned.
- Eltrombopag [cytosol] => Eltrombopag [periplasm]. beta-glucuronidase reaction product export Eltrombopag, periplasmatic, no gene assigned.
- Eltrombopag [extracellular space] <=> Eltrombopag [periplasm]. Eltrombopag diffusion extracellular to periplasm, no gene assigned.
- 17beta-estradiol 3-glucosiduronic acid [extracellular space] <=> 17beta-estradiol 3-glucosiduronic acid [periplasm]. 17beta-estradiol 3-glucosiduronic acid diffusion extracellular to periplasm, no gene assigned.
- 17beta-estradiol 3-glucosiduronic acid [periplasm] + H+ [periplasm] => 17beta-estradiol 3-glucosiduronic acid [cytosol] + H+ [cytosol]. Glucuronate transport in via proton symport estradiol-17-glucuronide, periplasmatic, no gene assigned.
- Estradiol c [cytosol] => Estradiol c [periplasm]. beta-glucuronidase reaction product export estradiol, periplasmatic, no gene assigned.
- Estradiol c [extracellular space] <=> Estradiol c [periplasm]. estradiol diffusion extracellular to periplasm, no gene assigned.
- 16-Glucuronide-estriol [extracellular space] <=> 16-Glucuronide-estriol [periplasm]. 16-Glucuronide-estriol diffusion extracellular to periplasm, no gene assigned.
- 16-Glucuronide-estriol [periplasm] + H+ [periplasm] => 16-Glucuronide-estriol [cytosol] + H+ [cytosol]. Glucuronate transport in via proton symport estriol-16-glucuronide, periplasmatic, no gene assigned.
- Estriol c [cytosol] => Estriol c [periplasm]. beta-glucuronidase reaction product export estriol, periplasmatic, no gene assigned.
- Estriol c [extracellular space] <=> Estriol c [periplasm]. estriol diffusion extracellular to periplasm, no gene assigned.
- estrone 3-glucosiduronic acid [extracellular space] <=> estrone 3-glucosiduronic acid [periplasm]. estrone 3-glucosiduronic acid diffusion extracellular to periplasm, no gene assigned.
- estrone 3-glucosiduronic acid [periplasm] + H+ [periplasm] => estrone 3-glucosiduronic acid [cytosol] + H+ [cytosol]. Glucuronate transport in via proton symport Estrone-3-glucuronide, periplasmatic, no gene assigned.
- Estrone cytosol [extracellular space] <=> Estrone cytosol [periplasm]. estrone diffusion extracellular to periplasm, no gene assigned.
- Estrone cytosol [cytosol] => Estrone cytosol [periplasm]. beta-glucuronidase reaction product export estrone, periplasmatic, no gene assigned.
- Ethanolamine [extracellular space] <=> Ethanolamine [periplasm]. etha[c] diffusion extracellular to periplasm, no gene assigned.
- Ethanolamine [periplasm] + H+ [periplasm] => Ethanolamine [cytosol] + H+ [cytosol]. Ethanolamine transport in via proton symport, periplasmatic, no gene assigned.
- ethanesulfonate [extracellular space] <=> ethanesulfonate [periplasm]. ethanesulfonate diffusion extracellular to periplasm, no gene assigned.
- ATP [cytosol] + ethanesulfonate [periplasm] + H2O [cytosol] => ADP [cytosol] + ethanesulfonate [cytosol] + H+ [cytosol] + phosphate [cytosol]. ethanesulfonate transport via ABC system, periplasmatic, no gene assigned.
- Ethanol [extracellular space] <=> Ethanol [periplasm]. ethanol diffusion extracellular to periplasm, no gene assigned.
- Ethanol [periplasm] + H+ [periplasm] <=> Ethanol [cytosol] + H+ [cytosol]. ethanol reversible transport via proton symport, periplasmatic, no gene assigned.
- Ezetimibe Glucuronide [extracellular space] <=> Ezetimibe Glucuronide [periplasm]. Ezetimibe Glucuronide diffusion extracellular to periplasm, no gene assigned.
- Ezetimibe Glucuronide [periplasm] + H+ [periplasm] => Ezetimibe Glucuronide [cytosol] + H+ [cytosol]. Glucuronate transport in via proton symport Ezetimibe Glucuronide, periplasmatic, no gene assigned.
- Ezetimibe [cytosol] => Ezetimibe [periplasm]. beta-glucuronidase reaction product export Ezetimibe, periplasmatic, no gene assigned.
- Ezetimibe [extracellular space] <=> Ezetimibe [periplasm]. Ezetimibe diffusion extracellular to periplasm, no gene assigned.
- formaldehyde [extracellular space] <=> formaldehyde [periplasm]. formaldehyde diffusion extracellular to periplasm, no gene assigned.
- formaldehyde [periplasm] <=> formaldehyde [cytosol]. Free Diffusion, periplasmatic, no gene assigned.
- 5-Fluorocytosine [extracellular space] <=> 5-Fluorocytosine [periplasm]. 5-Fluorocytosine diffusion extracellular to periplasm, no gene assigned.
- 5-Fluorocytosine [periplasm] <=> 5-Fluorocytosine [cytosol]. 5-fluorocytosine transport via Faciliated Diffusion, periplasmatic, no gene assigned.
- Fe2+ [extracellular space] <=> Fe2+ [periplasm]. Fe2+ diffusion extracellular to periplasm, no gene assigned.
- ATP [cytosol] + Fe2+ [periplasm] + H2O [cytosol] => ADP [cytosol] + Fe2+ [cytosol] + H+ [cytosol] + phosphate [cytosol]. iron (II) transport via ABC system, periplasmatic, no gene assigned.
- Fe3+ [extracellular space] <=> Fe3+ [periplasm]. Fe3+ diffusion extracellular to periplasm, no gene assigned.
- ATP [cytosol] + Fe3+ [periplasm] + H2O [cytosol] => ADP [cytosol] + Fe3+ [cytosol] + H+ [cytosol] + phosphate [cytosol]. iron (III) transport via ABC system, periplasmatic (EC 3.6.3.30), no gene assigned.
- Fe3+ [periplasm] => Fe3+ [cytosol]. iron III transport, periplasmatic, no gene assigned.
- Ferrichrome [extracellular space] <=> Ferrichrome [periplasm]. Ferrichrome diffusion extracellular to periplasm, no gene assigned.
- ATP [cytosol] + Ferrichrome [periplasm] + H2O [cytosol] => ADP [cytosol] + Ferrichrome [cytosol] + H+ [cytosol] + phosphate [cytosol]. Ferrichrome transport via ABC module, periplasmatic (EC 3.6.3.34), no gene assigned.
- Folate [cytosol] => Folate [periplasm]. Folate secretion, periplasmatic, no gene assigned.
- Folate [extracellular space] <=> Folate [periplasm]. Folate diffusion extracellular to periplasm, no gene assigned.
- Formate [extracellular space] <=> Formate [periplasm]. Formate diffusion extracellular to periplasm, no gene assigned.
- Formate [periplasm] + H+ [periplasm] <=> Formate [cytosol] + H+ [cytosol]. formate transport in via proton symport, periplasmatic, no gene assigned.
- D-Fructuronate [extracellular space] <=> D-Fructuronate [periplasm]. D-Fructuronate diffusion extracellular to periplasm, no gene assigned.
- D-Fructuronate [periplasm] + H+ [periplasm] <=> D-Fructuronate [cytosol] + H+ [cytosol]. D-fructuronate transport via proton symport, reversible, periplasmatic, no gene assigned.
- D-Fructose [extracellular space] <=> D-Fructose [periplasm]. D-Fructose diffusion extracellular to periplasm, no gene assigned.
- D-Fructose [periplasm] + Phosphoenolpyruvate [cytosol] => D-Fructose 1-phosphate [cytosol] + Pyruvate [cytosol]. D-fructose transport via PEP:Pyr PTS, periplasmatic, no gene assigned.
- L-Fucose 1-phosphate [extracellular space] <=> L-Fucose 1-phosphate [periplasm]. L-Fucose 1-phosphate diffusion extracellular to periplasm, no gene assigned.
- L-Fucose 1-phosphate [periplasm] + 2 phosphate [cytosol] <=> L-Fucose 1-phosphate [cytosol] + 2 phosphate [periplasm]. Fucose 1-phosphate transport via phosphate antiport, periplasmatic, no gene assigned.
- Fumarate [extracellular space] <=> Fumarate [periplasm]. Fumarate diffusion extracellular to periplasm, no gene assigned.
- Fumarate [periplasm] + 2 H+ [periplasm] => Fumarate [cytosol] + 2 H+ [cytosol]. Fumarate transport via proton symport (2 H), periplasmatic, no gene assigned.
- Fumarate [cytosol] <=> Fumarate [periplasm]. Fumarate transport via diffusion, periplasmatic, no gene assigned.
- Fumarate [periplasm] + H+ [periplasm] => Fumarate [cytosol] + H+ [cytosol]. fumarate irreversible transport via symport, periplasmatic, no gene assigned.
- fluvstatin-glucuronide [extracellular space] <=> fluvstatin-glucuronide [periplasm]. fluvstatin-glucuronide diffusion extracellular to periplasm, no gene assigned.
- fluvstatin-glucuronide [periplasm] + H+ [periplasm] => fluvstatin-glucuronide [cytosol] + H+ [cytosol]. Glucuronate transport in via proton symport fluvstatin-glucuronide, periplasmatic, no gene assigned.
- des-isopropyl-dihydro-fluvastatin-tetranor-glucuronide [extracellular space] <=> des-isopropyl-dihydro-fluvastatin-tetranor-glucuronide [periplasm]. des-isopropyl-dihydro-fluvastatin-tetranor-glucuronide diffusion extracellular to periplasm, no gene assigned.
- des-isopropyl-dihydro-fluvastatin-tetranor-glucuronide [periplasm] + H+ [periplasm] => des-isopropyl-dihydro-fluvastatin-tetranor-glucuronide [cytosol] + H+ [cytosol]. Glucuronate transport in via proton symport des-isopropyl-dihydro-fluvastatin-tetranor-glucuronide, periplasmatic, no gene assigned.
- des-isopropyl-dihydro-fluvastatin-tetranor [cytosol] => des-isopropyl-dihydro-fluvastatin-tetranor [periplasm]. beta-glucuronidase reaction product export des-isopropyl-dihydro-fluvastatin-tetranor, periplasmatic, no gene assigned.
- des-isopropyl-dihydro-fluvastatin-tetranor [extracellular space] <=> des-isopropyl-dihydro-fluvastatin-tetranor [periplasm]. des-isopropyl-dihydro-fluvastatin-tetranor diffusion extracellular to periplasm, no gene assigned.
- fluvastatin [cytosol] => fluvastatin [periplasm]. beta-glucuronidase reaction product export fluvastatin, periplasmatic, no gene assigned.
- fluvastatin [extracellular space] <=> fluvastatin [periplasm]. fluvastatin diffusion extracellular to periplasm, no gene assigned.
- D-Glucose 6-phosphate [extracellular space] <=> D-Glucose 6-phosphate [periplasm]. D-Glucose 6-phosphate diffusion extracellular to periplasm, no gene assigned.
- D-Glucose 6-phosphate [periplasm] + 2 phosphate [cytosol] => D-Glucose 6-phosphate [cytosol] + 2 phosphate [periplasm]. Glucose-6-phosphate transport via phosphate antiport, periplasmatic, no gene assigned.
- D-Galactonate [extracellular space] <=> D-Galactonate [periplasm]. D-Galactonate diffusion extracellular to periplasm, no gene assigned.
- D-Galactonate [periplasm] + H+ [periplasm] <=> D-Galactonate [cytosol] + H+ [cytosol]. D-galactonate transport via proton symport, reversible, periplasmatic, no gene assigned.
- D-Galactarate [extracellular space] <=> D-Galactarate [periplasm]. D-Galactarate diffusion extracellular to periplasm, no gene assigned.
- D-Galactarate [periplasm] + H+ [periplasm] <=> D-Galactarate [cytosol] + H+ [cytosol]. galactarate transport in via proton symport, periplasmatic, no gene assigned.
- galactitol [extracellular space] <=> galactitol [periplasm]. galactitol diffusion extracellular to periplasm, no gene assigned.
- galactitol [periplasm] + Phosphoenolpyruvate [cytosol] => Galactitol 1-phosphate [cytosol] + Pyruvate [cytosol]. Galactitol transport via PEP:Pyr PTS, periplasmatic, no gene assigned.
- D-Galacturonate [cytosol] + H+ [cytosol] <=> D-Galacturonate [periplasm] + H+ [periplasm]. galacturonate transport in via proton symport, periplasmatic, no gene assigned.
- D-Galacturonate [extracellular space] <=> D-Galacturonate [periplasm]. D-Galacturonate diffusion extracellular to periplasm, no gene assigned.
- D-Galactose [extracellular space] <=> D-Galactose [periplasm]. D-Galactose diffusion extracellular to periplasm, no gene assigned.
- ATP [cytosol] + D-Galactose [periplasm] + H2O [cytosol] => ADP [cytosol] + D-Galactose [cytosol] + H+ [cytosol] + phosphate [cytosol]. D-galactose transport via ABC system, periplasmatic (EC 3.6.3.17), no gene assigned.
- D-Galactose [periplasm] <=> D-Galactose [cytosol]. Galactose Transport (Uniport), periplasmatic, no gene assigned.
- D-Galactose [periplasm] + 2 H+ [periplasm] => D-Galactose [cytosol] + 2 H+ [cytosol]. D-Galactose Transport via Proton Symport, periplasmatic, no gene assigned.
- D-Glucosamine [extracellular space] <=> D-Glucosamine [periplasm]. D-Glucosamine diffusion extracellular to periplasm, no gene assigned.
- D-Glucosamine [periplasm] + Phosphoenolpyruvate [cytosol] => D-Glucosamine 6-phosphate [cytosol] + Pyruvate [cytosol]. D-glucosamine transport via PEP:Pyr PTS, periplasmatic, no gene assigned.
- gamma-butyrobetaine [cytosol] => gamma-butyrobetaine [periplasm]. gamma-butyrobetaine transport, periplasmatic, no gene assigned.
- glycocholate [extracellular space] <=> glycocholate [periplasm]. Glycocholate diffusion extracellular to periplasm, no gene assigned.
- glucuronide-conjugate of 3-methoxy-acetaminophen [extracellular space] <=> glucuronide-conjugate of 3-methoxy-acetaminophen [periplasm]. glucuronide-conjugate of 3-methoxy-acetaminophen diffusion extracellular to periplasm, no gene assigned.
- glucuronide-conjugate of 3-methoxy-acetaminophen [periplasm] + H+ [periplasm] => glucuronide-conjugate of 3-methoxy-acetaminophen [cytosol] + H+ [cytosol]. Glucuronate transport in via proton symport glucuronide-conjugate of 3-methoxy-acetaminophen, periplasmatic, no gene assigned.
- D-gluconate [extracellular space] <=> D-gluconate [periplasm]. D-gluconate diffusion extracellular to periplasm, no gene assigned.
- D-gluconate [periplasm] + H+ [periplasm] <=> D-gluconate [cytosol] + H+ [cytosol]. D-gluconate transport via proton symport, reversible, periplasmatic, no gene assigned.
- D-glucarate(2-) [extracellular space] <=> D-glucarate(2-) [periplasm]. D-glucarate(2-) diffusion extracellular to periplasm, no gene assigned.
- D-glucarate(2-) [periplasm] + H+ [periplasm] <=> D-glucarate(2-) [cytosol] + H+ [cytosol]. glucarate transport in via proton symport, periplasmatic, no gene assigned.
- D-glucuronate [extracellular space] <=> D-glucuronate [periplasm]. D-glucuronate diffusion extracellular to periplasm, no gene assigned.
- D-glucuronate [periplasm] + H+ [periplasm] <=> D-glucuronate [cytosol] + H+ [cytosol]. glucuronate transport in via proton symport, periplasmatic, no gene assigned.
- D-glucose [extracellular space] <=> D-glucose [periplasm]. D-glucose diffusion extracellular to periplasm, no gene assigned.
- ATP [cytosol] + D-glucose [periplasm] + H2O [cytosol] => ADP [cytosol] + D-glucose [cytosol] + H+ [cytosol] + phosphate [cytosol]. D-glucose transport via ABC system, periplasmatic (EC 3.6.3.17), no gene assigned.
- D-glucose [periplasm] + Phosphoenolpyruvate [cytosol] => D-Glucose 6-phosphate [cytosol] + Pyruvate [cytosol]. D-glucose transport via PEP:Pyr PTS, periplasmatic, no gene assigned.
- L-glutamine [extracellular space] <=> L-glutamine [periplasm]. L-glutamine diffusion extracellular to periplasm, no gene assigned.
- ATP [cytosol] + L-glutamine [periplasm] + H2O [cytosol] => ADP [cytosol] + L-glutamine [cytosol] + H+ [cytosol] + phosphate [cytosol]. L-glutamine transport via ABC system, periplasmatic (EC 3.6.3.21), no gene assigned.
- L-glutamine [periplasm] + H+ [periplasm] <=> L-glutamine [cytosol] + H+ [cytosol]. L-glutamine reversible transport via proton symport, periplasmatic, no gene assigned.
- Galantamine Glucuronide [extracellular space] <=> Galantamine Glucuronide [periplasm]. Galantamine Glucuronide diffusion extracellular to periplasm, no gene assigned.
- Galantamine Glucuronide [periplasm] + H+ [periplasm] => Galantamine Glucuronide [cytosol] + H+ [cytosol]. Glucuronate transport in via proton symport Galantamine Glucuronide, periplasmatic, no gene assigned.
- Galantamine [cytosol] => Galantamine [periplasm]. beta-glucuronidase reaction product export Galantamine, periplasmatic, no gene assigned.
- Galantamine [extracellular space] <=> Galantamine [periplasm]. Galantamine diffusion extracellular to periplasm, no gene assigned.
- L-glutamate [extracellular space] <=> L-glutamate [periplasm]. L-glutamate diffusion extracellular to periplasm, no gene assigned.
- ATP [cytosol] + L-glutamate [periplasm] + H2O [cytosol] => ADP [cytosol] + L-glutamate [cytosol] + H+ [cytosol] + phosphate [cytosol]. L-glutamate transport via ABC system, periplasmatic (EC 3.6.3.21), no gene assigned.
- L-glutamate [periplasm] + H+ [periplasm] => L-glutamate [cytosol] + H+ [cytosol]. L-glutamate transport in via proton symport, periplasmatic, no gene assigned.